Pyruvate metabolism in an organism or community that the file does not name
Subsystem of CL_bin_30_pep (JianfengLiu1/Biohydrogen_GEMs_iMeta), a genome-scale metabolic model of an organism or community that the file does not name. It holds 12 reactions and 19 genes.
The model file names no subsystems; reactions are grouped by the subsystem or pathway that their identifiers have in BiGG, VMH, KEGG or MetaCyc, so a group may be only a fragment of its pathway.

1. Acetate kinase, EC 2.7.2.1, 2.7.2.15
   Acetate + ATP <=> Acetyl phosphate + ADP  (cytosol)
   Genes: CL_bin_30_GM002544
   Rhea 11352, 11353; KEGG R00315; MetaNetX MNXR95269

2. Phosphotransacetylase, EC 2.3.1.8
   Acetyl-CoA + Phosphate <=> Acetyl phosphate + CoA  (cytosol)
   Genes: CL_bin_30_GM000517
   Rhea 19521, 19522; KEGG R00230; MetaNetX MNXR103319

3. Alcohol dehydrogenase (ethanol), EC 1.1.1.1, 1.1.1.71
   Ethanol + NAD+ <=> Acetaldehyde + H+ + NADH  (cytosol)
   Genes: CL_bin_30_GM002034
   Rhea 25290, 25291; KEGG R00754; MetaNetX MNXR95725

4. Acetaldehyde dehydrogenase (acetylating), EC 1.2.1.10
   Acetaldehyde + CoA + NAD+ <=> Acetyl-CoA + H+ + NADH  (cytosol)
   Genes: CL_bin_30_GM002027 or CL_bin_30_GM002038 or CL_bin_30_GM002498
   Rhea 23288, 23289; KEGG R00228; MetaNetX MNXR95210

5. Aldose reductase (acetol)
   Acetol cytosol + H+ + NADPH => (S)-Propane-1,2-diol + NADP+  (cytosol)
   MetaNetX MNXR95789

6. D-lactate dehydrogenase, EC 1.1.1.28
   D-Lactate + NAD+ <=> H+ + NADH + Pyruvate  (cytosol)
   Genes: CL_bin_30_GM000056
   Rhea 16369, 16370; KEGG R00704; MetaNetX MNXR101037

7. Pyruvate formate lyase, EC 2.3.1.54
   CoA + Pyruvate => Acetyl-CoA + Formate  (cytosol)
   Genes: CL_bin_30_GM002045 or CL_bin_30_GM002047 or (CL_bin_30_GM002036 and CL_bin_30_GM002037) or (CL_bin_30_GM002045 and CL_bin_30_GM002047)
   Rhea 11844, 11845; KEGG R00212; MetaNetX MNXR102514

8. Pyruvate flavodoxin oxidoreductase, EC 1.2.7.-, 1.2.7.1
   CoA + Flavodoxin (oxidized) - obsolete + H+ + Pyruvate => Acetyl-CoA + CO2 + Flavodoxin (reduced) - obsolete  (cytosol)
   KEGG R10866; MetaNetX MNXR102515

9. Pyruvate oxidase
   H+ + O2 + Phosphate + Pyruvate => Acetyl phosphate + CO2 + Hydrogen peroxide  (cytosol)
   Genes: CL_bin_30_GM002061

10. Sodium transport out via ABC system, EC 3.6.3.15, 3.6.3.7
   ATP [cytosol] + H2O [cytosol] + Sodium [cytosol] => ADP [cytosol] + H+ [cytosol] + Sodium [extracellular space] + Phosphate [cytosol]
   Genes: CL_bin_30_GM002196 or (CL_bin_30_GM001425 and CL_bin_30_GM001429 and CL_bin_30_GM001430 and CL_bin_30_GM001431)
   Rhea 14633, 14634; MetaNetX MNXR101802

11. Oxaloacetate decarboxylase, EC 1.1.1.38, 1.1.1.40, 4.1.1.3
   H+ + Oxaloacetate => CO2 + Pyruvate  (cytosol)
   Genes: CL_bin_30_GM001461
   Rhea 15641, 15642; KEGG R00217; MetaNetX MNXR102097

12. PANO
   H2O + Methylglyoxal + NAD+ => 2 H+ + NADH + Pyruvate  (cytosol)
   Genes: CL_bin_30_GM000266

Genes: CL_bin_30_GM002027, CL_bin_30_GM002038, CL_bin_30_GM002498, CL_bin_30_GM002544, CL_bin_30_GM002034, CL_bin_30_GM000056, CL_bin_30_GM002196, CL_bin_30_GM001425, CL_bin_30_GM001429, CL_bin_30_GM001430, CL_bin_30_GM001431, CL_bin_30_GM001461, CL_bin_30_GM000266, CL_bin_30_GM002045, CL_bin_30_GM002047, CL_bin_30_GM002036, CL_bin_30_GM002037, CL_bin_30_GM000517, CL_bin_30_GM002061